# Metabolic pathways - Pontivivens ytuae (part 9 of 9)
KEGG pathway poz01100
Organism: Pontivivens ytuae (Prokaryotes > Bacteria > Alphaproteobacteria > Pontivivens)
Genes are placed on KEGG's reference pathway by orthology. The organism may not use every step.

Other genes on the map
  mtgA (I0K15_08675): monofunctional biosynthetic peptidoglycan transglycosylase [K03814; EC 2.4.99.28]
  I0K15_00400: penicillin-binding protein 1A [K05366; EC 2.4.99.28, 3.4.16.4]
  I0K15_06075: PBP1A family penicillin-binding protein [K05366; EC 2.4.99.28, 3.4.16.4]
  mrdA (I0K15_08230): penicillin-binding protein 2 [K05515; EC 3.4.16.4]
  I0K15_02275: D-alanyl-D-alanine carboxypeptidase [K07258; EC 3.4.16.4]
  I0K15_13850: D-alanyl-D-alanine carboxypeptidase [K07258; EC 3.4.16.4]
  I0K15_13130: cytochrome C [K08738]

Modules complete in this genome
  Valine/isoleucine biosynthesis, pyruvate => valine / 2-oxobutanoate => isoleucine (M00019)
  Serine biosynthesis, glycerate-3P => serine (M00020)
  Cysteine biosynthesis, serine => cysteine (M00021)
  Shikimate pathway, phosphoenolpyruvate + erythrose-4P => chorismate (M00022)
  Tryptophan biosynthesis, chorismate => tryptophan (M00023)
  C10-C20 isoprenoid biosynthesis, bacteria (M00364)
  Ornithine biosynthesis, glutamate => ornithine (M00028)
  Pyrimidine degradation, uracil => beta-alanine, thymine => 3-aminoisobutanoate (M00046)
  De novo purine biosynthesis, PRPP + glutamine => IMP (M00048)
  Adenine ribonucleotide biosynthesis, IMP => ADP,ATP (M00049)
  Guanine ribonucleotide biosynthesis, IMP => GDP,GTP (M00050)
  Pyrimidine ribonucleotide biosynthesis, UMP => UDP/UTP,CDP/CTP (M00052)
  Cytochrome c oxidase, cbb3-type (M00156)
  beta-Oxidation, acyl-CoA synthesis (M00086)
  C1-unit interconversion, prokaryotes (M00140)
  NADH:quinone oxidoreductase, prokaryotes (M00144)
  Succinate dehydrogenase, prokaryotes (M00149)
  Citrate cycle, first carbon oxidation, oxaloacetate => 2-oxoglutarate (M00010)
  Citrate cycle, second carbon oxidation, 2-oxoglutarate => oxaloacetate (M00011)
  Glycolysis, core module involving three-carbon compounds (M00002)
  Gluconeogenesis, oxaloacetate => fructose-6P (M00003)
  PRPP biosynthesis, ribose-5P => PRPP (M00005)
  NAD biosynthesis, aspartate => quinolinate => NAD (M00115)
  Glutathione biosynthesis, glutamate => glutathione (M00118)
  Pentose phosphate pathway, non-oxidative phase, fructose-6P => ribose-5P (M00007)
  Entner-Doudoroff pathway, glucose-6P => glyceraldehyde-3P + pyruvate (M00008)
  Citrate cycle (TCA cycle, Krebs cycle) (M00009)
  Proline biosynthesis, glutamate => proline (M00015)
  Lysine biosynthesis, succinyl-DAP pathway, aspartate => lysine (M00016)
  Methionine biosynthesis, aspartate => homoserine => methionine (M00017)
  Coenzyme A biosynthesis, pantothenate => CoA (M00120)
  Ethylmalonyl pathway (M00373)
  Cobalamin biosynthesis, cobyrinate a,c-diamide => cobalamin (M00122)
  C5 isoprenoid biosynthesis, non-mevalonate pathway (M00096)
  Lycopene biosynthesis, geranylgeranyl-PP => lycopene (M00097)
  Propanoyl-CoA metabolism, propanoyl-CoA => succinyl-CoA (M00741)
  Cytochrome bc1 complex respiratory unit (M00151)
  Cytochrome c oxidase, prokaryotes (M00155)
  Galactonate degradation, De Ley-Doudoroff pathway, galactonate => glycerate-3P (M00552)
  Glycine cleavage system (M00621)
  Assimilatory nitrate reduction, nitrate => ammonia (M00531)
  Isoleucine biosynthesis, threonine => 2-oxobutanoate => isoleucine (M00570)
  F-type ATPase, prokaryotes and chloroplasts (M00157)
  Leucine biosynthesis, 2-oxoisovalerate => 2-oxoisocaproate (M00432)
  Fatty acid biosynthesis, initiation (M00082)
  Fatty acid biosynthesis, elongation (M00083)
  Pyruvate oxidation, pyruvate => acetyl-CoA (M00307)
  beta-Oxidation (M00087)
  CAM (Crassulacean acid metabolism), light (M00169)
  Arginine biosynthesis, ornithine => arginine (M00844)
  dTDP-L-Rha biosynthesis, Glc-1P => dTDP-L-Rha (M00793)
  Glycogen biosynthesis, glucose-1P => glycogen/starch (M00854)
  Lipoic acid biosynthesis, plants and bacteria, octanoyl-ACP => dihydrolipoyl-E2/H (M00881)
  Molybdenum cofactor biosynthesis, GTP => molybdenum cofactor (M00880)
  Proline degradation, proline => glutamate (M00970)
  Guanine ribonucleotide degradation, GMP => Urate (M00959)
  Cobalamin biosynthesis, aerobic, uroporphyrinogen III => precorrin 2 => cobyrinate a,c-diamide (M00925)
  UDP-GlcNAc biosynthesis, prokaryotes, Fru-6P => UDP-GlcNAc (M00909)
  Adenine ribonucleotide degradation, AMP => Urate (M00958)
  Thiamine salvage pathway, HMP/HET => TMP (M00899)
  UDP-MurNAc biosynthesis, Fru-6P => UDP-MurNAc (M00995)
  Spirilloxanthin biosynthesis, bacteria, lycopene => spirilloxanthin (M01039)
  UDP-GlcA/GalA biosynthesis, UDP-Glc => UDP-GlcA => UDP-GalA (M00999)
  GDP-Man biosynthesis, Fru-6P => GDP-Man (M01000)

Related pathways
  Glycolysis / Gluconeogenesis; Citrate cycle (TCA cycle); Pentose phosphate pathway; Pentose and glucuronate interconversions; Fructose and mannose metabolism; Galactose metabolism; Ascorbate and aldarate metabolism; Fatty acid biosynthesis; Fatty acid degradation; Secondary bile acid biosynthesis; Ubiquinone and other terpenoid-quinone biosynthesis; Oxidative phosphorylation; Arginine biosynthesis; Purine metabolism; Pyrimidine metabolism; Alanine, aspartate and glutamate metabolism; Glycine, serine and threonine metabolism; Monobactam biosynthesis; Cysteine and methionine metabolism; Valine, leucine and isoleucine degradation; Valine, leucine and isoleucine biosynthesis; Lysine biosynthesis; Lysine degradation; Arginine and proline metabolism; Carbapenem biosynthesis; Histidine metabolism; Tyrosine metabolism; Phenylalanine metabolism; Chlorocyclohexane and chlorobenzene degradation; Benzoate degradation; Tryptophan metabolism; Phenylalanine, tyrosine and tryptophan biosynthesis; Novobiocin biosynthesis; Phenazine biosynthesis; beta-Alanine metabolism; Taurine and hypotaurine metabolism; Phosphonate and phosphinate metabolism; Selenocompound metabolism; Cyanoamino acid metabolism; D-Amino acid metabolism; Glutathione metabolism; Starch and sucrose metabolism; Other glycan degradation; Amino sugar and nucleotide sugar metabolism; Streptomycin biosynthesis; Polyketide sugar unit biosynthesis; Acarbose and validamycin biosynthesis; Lipopolysaccharide biosynthesis; O-Antigen nucleotide sugar biosynthesis; Exopolysaccharide biosynthesis; Peptidoglycan biosynthesis; Teichoic acid biosynthesis; Glycerolipid metabolism; Inositol phosphate metabolism; Glycerophospholipid metabolism; Sphingolipid metabolism; Pyruvate metabolism; Xylene degradation; Chloroalkane and chloroalkene degradation; Naphthalene degradation; Aminobenzoate degradation; Glyoxylate and dicarboxylate metabolism; Nitrotoluene degradation; Propanoate metabolism; Styrene degradation; Butanoate metabolism; C5-Branched dibasic acid metabolism; One carbon pool by folate; Methane metabolism; Carbon fixation by Calvin cycle; Other carbon fixation pathways; Thiamine metabolism; Riboflavin metabolism; Vitamin B6 metabolism; Nicotinate and nicotinamide metabolism; Pantothenate and CoA biosynthesis; Biotin metabolism; Lipoic acid metabolism; Folate biosynthesis; Atrazine degradation; Porphyrin metabolism; Terpenoid backbone biosynthesis; Limonene degradation; Carotenoid biosynthesis; Pinene, camphor and geraniol degradation; Nitrogen metabolism; Sulfur metabolism; Caprolactam degradation; Degradation of flavonoids; Steroid degradation; Biosynthesis of various other secondary metabolites; Biosynthesis of various plant secondary metabolites; Biosynthesis of unsaturated fatty acids
